De Novo Triacylglycerol Biosynthesis TG(24:0/22:5(7Z,10Z,13Z,16Z,19Z)/22:6(4Z,7Z,10Z,13Z,16Z,19Z)) (SMP0020617, PW021492)

Organism: Homo sapiens
Category: Metabolic

Steps
1. NADH + Dihydroxyacetone phosphate + Hydrogen Ion => NAD + Glycerol 3-phosphate; catalyst: Glycerol-3-phosphate dehydrogenase [NAD(+)], cytoplasmic (GPD1)
2. Tetracosanoyl-CoA + Glycerol 3-phosphate => Coenzyme A + LPA(24:0/0:0); catalyst: Glycerol-3-phosphate acyltransferase 1, mitochondrial (GPAM)
3. Clupanodonoyl-CoA + LPA(24:0/0:0) => Coenzyme A + PA(24:0/22:5(7Z,10Z,13Z,16Z,19Z)); catalyst: 1-acyl-sn-glycerol-3-phosphate acyltransferase alpha (AGPAT1)
4. Water + PA(24:0/22:5(7Z,10Z,13Z,16Z,19Z)) => Phosphate + DG(24:0/22:5(7Z,10Z,13Z,16Z,19Z)/0:0); catalyst: Phosphatidate phosphatase LPIN1 (LPIN1)
5. Docosahexaenoyl-CoA + DG(24:0/22:5(7Z,10Z,13Z,16Z,19Z)/0:0) => Coenzyme A + TG(24:0/22:5(7Z,10Z,13Z,16Z,19Z)/22:6(4Z,7Z,10Z,13Z,16Z,19Z)); catalyst: Diacylglycerol O-acyltransferase 1 (DGAT1)

Linked pathways
Glycolysis via Dihydroxyacetone phosphate

Proteins
Glycerol-3-phosphate acyltransferase 1, mitochondrial (GPAM, Q9HCL2); Glycerol-3-phosphate dehydrogenase [NAD(+)], cytoplasmic (GPD1, P21695); 1-acyl-sn-glycerol-3-phosphate acyltransferase alpha (AGPAT1, Q99943); Diacylglycerol O-acyltransferase 1 (DGAT1, O75907); Phosphatidate phosphatase LPIN1 (LPIN1, Q14693)

Metabolites
Clupanodonoyl-CoA; Coenzyme A; DG(24:0/22:5(7Z,10Z,13Z,16Z,19Z)/0:0); Dihydroxyacetone phosphate; Docosahexaenoyl-CoA; Glycerol 3-phosphate; Hydrogen Ion; LPA(24:0/0:0); NAD; NADH; PA(24:0/22:5(7Z,10Z,13Z,16Z,19Z)); Phosphate; TG(24:0/22:5(7Z,10Z,13Z,16Z,19Z)/22:6(4Z,7Z,10Z,13Z,16Z,19Z)); Tetracosanoyl-CoA; Water

Description
A triglyceride (TG, triacylglycerol, TAG, or triacylglyceride) is an ester derived from glycerol and three fatty acids. Triglycerides are the main constituents of body fat in humans and other animals, as well as vegetable fat. They are also present in the blood to enable the bidirectional transference of adipose fat and blood glucose from the liver, and are a major component of human skin oils. (Wikipedia) De novo biosynthesis of triglycerides is also known as the phosphatidic acid pathway, and it is mainly associated with the liver and adipose tissue. All membrane-localized enzymes are coloured dark green in the image. First, dihydroxyacetone phosphate (or glycerone phosphate) from glycolysis is used by the cytosolic enzyme glycerol-3-phosphate dehydrogenase [NAD(+)] to synthesize sn-glycerol 3-phosphate. Second, the mitochondrial outer membrane enzyme glycerol-3-phosphate acyltransferase esterifies an acyl-group to the sn-1 position of sn-glycerol 3-phosphate to form 1-acyl-sn-glycerol 3-phosphate (lysophosphatidic acid or LPA). The next three steps are localized to the endoplasmic reticulum membrane. The enzyme 1-acyl-sn-glycerol-3-phosphate acyltransferase converts LPA into phosphatidic acid (1,2-diacyl-sn-glycerol 3-phosphate) by esterifying an acyl-group to the sn-2 position of the glycerol backbone. Next, magnesium-dependent phosphatidate phosphatase catalyzes the conversion of phosphatidic acid into diacylglycerol. Last, the enzyme diacylglycerol O-acyltransferase synthesizes triacylglycerol from diacylglycerol and a fatty acyl-CoA.

References
PMID 18238778, PMID 21873652, PMID 16214399, PMID 8944226, PMID 24549054, PMID 7772607, PMID 14702039, PMID 17974005